SRR9206303.asm1 (Gibbons-Lab/2021_microbiome_course_data): genome-scale metabolic model of an organism or community that the file does not name
File SRR9206303.asm1.xml.gz in the GitHub repository Gibbons-Lab/2021_microbiome_course_data.
Description: This model was built with CarveMe version 1.5.1

The model has 2003 reactions, 1245 metabolites and 520 genes. Metabolites by compartment: cytosol 832, periplasm 215, extracellular space 198.
The model file names no subsystems; reactions are grouped by the subsystem or pathway that their identifiers have in BiGG, VMH, KEGG or MetaCyc, so a group may be only a fragment of its pathway.

Subsystems (reactions, genes):
- Exchange and demand reactions: 191, 0
- Transport, Inner Membrane: 153, 46
- Transport: 104, 55
- Nucleotide Salvage Pathway: 102, 45
- Alternate Carbon Metabolism: 94, 75
- Glycerophospholipid metabolism: 94, 12
- Cofactor and Prosthetic Group Biosynthesis: 90, 77
- PHAs Metabolism: 70, 3
- Transport, Outer Membrane Porin: 66, 2
- Inorganic Ion Transport and Metabolism: 51, 35
- Cell Envelope Biosynthesis: 46, 28
- Nucleotide Metabolism: 46, 18
- Transport, extracellular: 32, 20
- Amino Acid Metabolism: 30, 20
- Glycolysis / Gluconeogenesis: 29, 36
- Reactions with no subsystem: 28, 21
- Purine and Pyrimidine Biosynthesis: 28, 28
- Arginine and proline metabolism: 26, 21
- Murein Recycling: 23, 10
- Methionine Metabolism: 23, 12
- Oxidative Phosphorylation: 23, 26
- Transport, Outer Membrane: 22, 7
- Histidine metabolism: 21, 15
- Pyruvate metabolism: 20, 24
- Valine, leucine, and isoleucine metabolism: 20, 15
- Pyrimidine metabolism: 19, 5
- Tyrosine, Tryptophan, and Phenylalanine Metabolism: 18, 16
- Butanoate metabolism: 17, 12
- Membrane Lipid Metabolism: 16, 9
- Folate Metabolism: 16, 15
- Transport, solvent extrusion: 16, 7
- Threonine and Lysine Metabolism: 16, 21
- Fatty Acid Metabolism: 16, 6
- Cysteine Metabolism: 15, 15
- Cofactor and Prosthetic Group Metabolism: 15, 19
- Glycine and Serine Metabolism: 14, 15
- Amino acids and related molecules: 13, 12
- Citric Acid Cycle: 12, 12
- Pentose phosphate pathway: 12, 10
- Xenobiotic tolerance: 11, 3
- Nucleotides and nucleic acids: 10, 6
- ATP-driven transport: 10, 4
- Starch and sucrose metabolism: 10, 11
- Alanine and Aspartate Metabolism: 9, 10
- Central Metabolism: 8, 12
- Purine metabolism: 8, 5
- Polyprenyl Metabolism: 8, 4
- Glutamate metabolism: 8, 10
- Murein Biosynthesis: 8, 5
- Metabolite Repair: 8, 1
- Lysine biosynthesis: 7, 6
- Glycine, serine and threonine metabolism: 7, 9
- NAD Metabolism: 7, 6
- Lipid Metabolism: 7, 4
- Fructose and mannose metabolism: 6, 4
- Carbohydrates and related molecules: 6, 4
- Folate biosynthesis: 6, 3
- Valine, leucine and isoleucine degradation: 6, 3
- Iron uptake and metabolism: 6, 4
- Lipids: 5, 6
- Fatty Acid Degradation: 5, 6
- Nucleotides: 5, 2
- Transport, ABC system: 5, 5
- Nitrogen metabolism: 5, 4
- Methylglyoxal Metabolism: 5, 7
- Aromatic Compound degradation: 5, 2
- Fatty acid activation: 5, 5
- Anaplerotic Reactions: 5, 5
- Propanoate metabolism: 4, 2
- Selenoamino acid metabolism: 4, 3
- Energy Production and Conversion: 4, 3
- Alginate biosynthesis: 4, 2
- Pyrimidine catabolism: 4, 2
- Heavy Metal Tolerance: 4, 2
- Redox Metabolism: 4, 4
- Galactose metabolism: 4, 3
- Glyoxylate and dicarboxylate metabolism: 4, 4
- Fatty acid synthesis: 4, 6
- Terpenoid backbone biosynthesis: 4, 3
- Xylan Metabolism: 4, 2
- Carbohydrate Metabolism: 3, 2
- Pentose and glucuronate interconversions: 3, 2
- Amino acid metabolism: Valine, Leucine and Isoleucine biosynthesis: 3, 2
- Riboflavin metabolism: 3, 4
- Purine metabolism (De novo): 3, 4
- Sulfur metabolism: 3, 1
- Nicotinate and nicotinamide metabolism: 3, 1
- Secondary transporters: 3, 3
- Alternate Carbon and Nitrogen source, D Amino acids Metabolism: 3, 1
- One carbon pool by folate: 3, 5
- Stickland Reaction: 3, 2
- Channel-type facilitator: 3, 6
- Cell Wall/Membrane/Envelope Metabolism: 3, 3
- TCA cycle: 3, 5
- Pantothenate and CoA biosynthesis: 2, 2
- Transport of unknown mechanism: 2, 0
- beta-Alanine metabolism: 2, 3
- Phenylalanine, tyrosine and tryptophan biosynthesis: 2, 2
- ROS Detoxification: 2, 3
- Energy Metabolism: 2, 3
- Glucan Metabolism: 2, 2
- Mannan Metabolism: 2, 1
- Biomass and maintenance functions: 2, 2
- Gluconeogenesis: 2, 1
- Aminosugar metabolism: 2, 3
- Alternate Carbon: 1, 1
- Urea cycle and metabolism of amino groups: 1, 0
- PHB byosynthesis: 1, 1
- Aminosugars metabolism: 1, 0
- Alternate Carbon, Butanediol Metabolism: 1, 1
- Amino acid metabolism: Cysteine and Methionine metabolism: 1, 1
- IMP Biosynthesis: 1, 2
- Glycerolipid metabolism: 1, 3
- Ubiquinone Biosynthesis: 1, 1
- Cofactor and Prosthetic Group Biosynthesis, Pantothenate and CoA Biosynthesis: 1, 1
- Urea cycle/amino group metabolism: 1, 1
- Cell Envelope Biosynthesis, Cellulose Metabolism: 1, 1
- Other Amino Acid Metabolism: 1, 2
- Other function: 1, 1
- Membrane bioenergetics: 1, 2
- Cholesterol metabolism: 1, 3
- Alternate Carbon, Ascorbate and Aldarate Metabolism: 1, 0
- Putative Transporters: 1, 1
- Glyoxylate Metabolism: 1, 1
- Photorespiration/Glyoxylate Degredation: 1, 1
- Glutathione metabolism: 1, 2
- Teichoic acid biosynthesis: 1, 1
- Sulfite metabolism: 1, 0
- Citrate cycle (TCA cycle): 1, 1
- Fatty acid elongation: 1, 5
- Laminarine Metabolism: 1, 2
- Lysine metabolism: 1, 1
- Cofactor and Prosthetic Group Biosynthesis, Terpenoid backbone biosynthesis: 1, 1
- Inositol phosphate metabolism: 1, 0
- Cofactor biosynthesis: Folate biosynthesis: 1, 2
- Other: 1, 0
- Nitrite metabolism: 1, 1
- Ubiquinone and other terpenoid-quinone biosynthesis: 1, 0
- Vitamin B6 metabolism: 1, 0
- Aromatic Compounds Degradation, Phenylacetyl CoA Catabolom: 1, 0
- Vitamins and Cofactor Biosynthesis: 1, 1
- CoA Biosynthesis: 1, 1
- Translation: 1, 1
- PEP-dependent transporter: 1, 1
- Glycogen and sucrose metabolism: 1, 1
- Thiamine metabolism: 1, 0
- Tryptophan metabolism: 1, 2
- Peptidoglycan Metabolism: 1, 1

Biomass reaction Biomass reaction: 0.000223 10-Formyltetrahydrofolate + 0.513689 L-Alanine + 0.000223 S-Adenosyl-L-methionine + 0.295792 L-Arginine + 0.241055 L-Asparagine + 0.241055 L-Aspartate + 54.1248 ATP + 0.005205 Calcium + 0.005205 Chloride + 0.000576 Coenzyme A + 0.0001 Co2+ + 0.133508 CTP + 0.000709 Copper + 0.09158 L-Cysteine + 0.026166 DATP + 0.027017 DCTP + 0.027017 DGTP + 0.026166 DTTP + 0.000223 Flavin adenine dinucleotide oxidized + 0.006715 Fe2+ + 0.007808 Iron (Fe3+) + 0.26316 L-Glutamine + 0.26316 L-Glutamate + 0.612638 Glycine + 0.215096 GTP + 48.6015 H2O + 0.094738 L-Histidine + 0.290529 L-Isoleucine + 0.195193 Potassium + 0.450531 L-Leucine + 0.343161 L-Lysine + 0.153686 L-Methionine + 0.008675 Magnesium + 0.000223 5,10-Methylenetetrahydrofolate + 0.000691 Manganese + 0.0001 Menaquinol 8 + 0.001831 Nicotinamide adenine dinucleotide + 0.000447 Nicotinamide adenine dinucleotide phosphate + 0.185265 L-Phenylalanine + 0.221055 L-Proline + 0.000223 Pyridoxal 5'-phosphate + 0.000223 Riboflavin C17H20N4O6 + 0.215792 L-Serine + 0.004338 Sulfate + 0.000223 5,6,7,8-Tetrahydrofolate + 0.000223 Thiamine diphosphate + 0.253687 L-Threonine + 0.056843 L-Tryptophan + 0.137896 L-Tyrosine + 0.1 Undecaprenyl-diphospho-N-acetylmuramoyl-(N-acetylglucosamine)-L-ala-D-glu-meso-2,6-diaminopimeloyl-D-ala-D-ala + 0.144104 UTP + 0.423162 L-Valine + 0.000341 Zinc => 53.95 ADP + 53.95 H+ + 53.9457 Phosphate + 0.773903 Diphosphate